iJO1366_Atsumi2008 (zakandrewking/hindsight): Transport, Inner Membrane (part 1 of 2)
Organism: Escherichia coli str. K-12 substr. MG1655
332 reactions and 248 genes.

- 1,2-Diacyl-sn-glycerol (didodecanoyl, n-C12:0) [periplasm] -> 1,2-Diacyl-sn-glycerol (didodecanoyl, n-C12:0) [cytosol]. 1,2 diacylglycerol transport via flipping (periplasm to cytoplasm, n-C12:0), no gene assigned.
- 1,2-Diacyl-sn-glycerol (ditetradecanoyl, n-C14:0) [periplasm] -> 1,2-Diacyl-sn-glycerol (ditetradecanoyl, n-C14:0) [cytosol]. 1,2 diacylglycerol transport via flipping (periplasm to cytoplasm, n-C14:0), no gene assigned.
- 1,2-Diacyl-sn-glycerol (ditetradec-7-enoyl, n-C14:1) [periplasm] -> 1,2-Diacyl-sn-glycerol (ditetradec-7-enoyl, n-C14:1) [cytosol]. 1,2 diacylglycerol transport via flipping (periplasm to cytoplasm, n-C14:1), no gene assigned.
- 1,2-Diacyl-sn-glycerol (dihexadecanoyl, n-C16:0) [periplasm] -> 1,2-Diacyl-sn-glycerol (dihexadecanoyl, n-C16:0) [cytosol]. 1,2 diacylglycerol transport via flipping (periplasm to cytoplasm, n-C16:0), no gene assigned.
- 1,2-Diacyl-sn-glycerol (dihexadec-9-enoyl, n-C16:1) [periplasm] -> 1,2-Diacyl-sn-glycerol (dihexadec-9-enoyl, n-C16:1) [cytosol]. 1,2 diacylglycerol transport via flipping (periplasm to cytoplasm, n-C16:1), no gene assigned.
- 1,2-Diacyl-sn-glycerol (dioctadecanoyl, n-C18:0) [periplasm] -> 1,2-Diacyl-sn-glycerol (dioctadecanoyl, n-C18:0) [cytosol]. 1,2 diacylglycerol transport via flipping (periplasm to cytoplasm, n-C18:0), no gene assigned.
- 1,2-Diacyl-sn-glycerol (dioctadec-11-enoyl, n-C18:1) [periplasm] -> 1,2-Diacyl-sn-glycerol (dioctadec-11-enoyl, n-C18:1) [cytosol]. 1,2 diacylglycerol transport via flipping (periplasm to cytoplasm, n-C18:1), no gene assigned.
- (R)-Propane-1,2-diol [periplasm] <-> (R)-Propane-1,2-diol [cytosol]. (R)-Propane-1,2-diol facilitated transport (periplasm), no gene assigned.
- (S)-Propane-1,2-diol [periplasm] <-> (S)-Propane-1,2-diol [cytosol]. (S)-Propane-1,2-diol facilitated transport (periplasm), no gene assigned.
- 1,4-alpha-D-glucan [periplasm] + H2O [cytosol] + ATP [cytosol] -> 1,4-alpha-D-glucan [cytosol] + H+ [cytosol] + ADP [cytosol] + Phosphate [cytosol]. 1,4-alpha-D-glucan transport via ABC system (periplasm), encoded by malE [b4034] and malF [b4033] and malG [b4032] and malK [b4035].
- H+ [periplasm] + 2,3-diaminopropionate [periplasm] -> H+ [cytosol] + 2,3-diaminopropionate [cytosol]. 2,3-diaminopropionate transport in via proton symport, no gene assigned.
- 2-dodecanoyl-sn-glycerol 3-phosphate [periplasm] -> 2-dodecanoyl-sn-glycerol 3-phosphate [cytosol]. 2-Acyl-sn-glycero-3-phosphatidate (n-C12:0) transporter via facilitated diffusion (periplasm), encoded by lplT [b2835].
- 2-tetradecanoyl-sn-glycerol 3-phosphate [periplasm] -> 2-tetradecanoyl-sn-glycerol 3-phosphate [cytosol]. 2-Acyl-sn-glycero-3-phosphatidate (n-C14:0) transporter via facilitated diffusion (periplasm), encoded by lplT [b2835].
- 2-tetradec-7-enoyl-sn-glycerol 3-phosphate [periplasm] -> 2-tetradec-7-enoyl-sn-glycerol 3-phosphate [cytosol]. 2-Acyl-sn-glycero-3-phosphatidate (n-C14:1) transporter via facilitated diffusion (periplasm), encoded by lplT [b2835].
- 2-hexadecanoyl-sn-glycerol 3-phosphate [periplasm] -> 2-hexadecanoyl-sn-glycerol 3-phosphate [cytosol]. 2-Acyl-sn-glycero-3-phosphatidate (n-C16:0) transporter via facilitated diffusion (periplasm), encoded by lplT [b2835].
- 2-hexadec-9-enoyl-sn-glycerol 3-phosphate [periplasm] -> 2-hexadec-9-enoyl-sn-glycerol 3-phosphate [cytosol]. 2-Acyl-sn-glycero-3-phosphatidate (n-C16:1) transporter via facilitated diffusion (periplasm), encoded by lplT [b2835].
- 2-octadecanoyl-sn-glycerol 3-phosphate [periplasm] -> 2-octadecanoyl-sn-glycerol 3-phosphate [cytosol]. 2-Acyl-sn-glycero-3-phosphatidate (n-C18:0) transporter via facilitated diffusion (periplasm), encoded by lplT [b2835].
- 2-octadec-11-enoyl-sn-glycerol 3-phosphate [periplasm] -> 2-octadec-11-enoyl-sn-glycerol 3-phosphate [cytosol]. 2-Acyl-sn-glycero-3-phosphatidate (n-C18:1) transporter via facilitated diffusion (periplasm), encoded by lplT [b2835].
- 2-Acyl-sn-glycero-3-phosphoethanolamine (n-C12:0) [periplasm] -> 2-Acyl-sn-glycero-3-phosphoethanolamine (n-C12:0) [cytosol]. 2-Acyl-sn-glycero-3-phosphoethanolamine (n-C12:0) transporter via facilitated diffusion (periplasm), encoded by lplT [b2835].
- 2-Acyl-sn-glycero-3-phosphoethanolamine (n-C14:0) [periplasm] -> 2-Acyl-sn-glycero-3-phosphoethanolamine (n-C14:0) [cytosol]. 2-Acyl-sn-glycero-3-phosphoethanolamine (n-C14:0) transporter via facilitated diffusion (periplasm), encoded by lplT [b2835].
- 2-Acyl-sn-glycero-3-phosphoethanolamine (n-C14:1) [periplasm] -> 2-Acyl-sn-glycero-3-phosphoethanolamine (n-C14:1) [cytosol]. 2-Acyl-sn-glycero-3-phosphoethanolamine (n-C14:1) transporter via facilitated diffusion (periplasm), encoded by lplT [b2835].
- 2-Acyl-sn-glycero-3-phosphoethanolamine (n-C16:0) [periplasm] -> 2-Acyl-sn-glycero-3-phosphoethanolamine (n-C16:0) [cytosol]. 2-Acyl-sn-glycero-3-phosphoethanolamine (n-C16:0) transporter via facilitated diffusion (periplasm), encoded by lplT [b2835].
- 2-Acyl-sn-glycero-3-phosphoethanolamine (n-C16:1) [periplasm] -> 2-Acyl-sn-glycero-3-phosphoethanolamine (n-C16:1) [cytosol]. 2-Acyl-sn-glycero-3-phosphoethanolamine (n-C16:1) transporter via facilitated diffusion (periplasm), encoded by lplT [b2835].
- 2-Acyl-sn-glycero-3-phosphoethanolamine (n-C18:0) [periplasm] -> 2-Acyl-sn-glycero-3-phosphoethanolamine (n-C18:0) [cytosol]. 2-Acyl-sn-glycero-3-phosphoethanolamine (n-C18:0) transporter via facilitated diffusion (periplasm), encoded by lplT [b2835].
- 2-Acyl-sn-glycero-3-phosphoethanolamine (n-C18:1) [periplasm] -> 2-Acyl-sn-glycero-3-phosphoethanolamine (n-C18:1) [cytosol]. 2-Acyl-sn-glycero-3-phosphoethanolamine (n-C18:1) transporter via facilitated diffusion (periplasm), encoded by lplT [b2835].
- 2-Acyl-sn-glycero-3-phosphoglycerol (n-C12:0) [periplasm] -> 2-Acyl-sn-glycero-3-phosphoglycerol (n-C12:0) [cytosol]. 2-Acyl-sn-glycero-3-phosphoglycerol (n-C12:0) transporter via facilitated diffusion (periplasm), encoded by lplT [b2835].
- 2-Acyl-sn-glycero-3-phosphoglycerol (n-C14:0) [periplasm] -> 2-Acyl-sn-glycero-3-phosphoglycerol (n-C14:0) [cytosol]. 2-Acyl-sn-glycero-3-phosphoglycerol (n-C14:0) transporter via facilitated diffusion (periplasm), encoded by lplT [b2835].
- 2-Acyl-sn-glycero-3-phosphoglycerol (n-C14:1) [periplasm] -> 2-Acyl-sn-glycero-3-phosphoglycerol (n-C14:1) [cytosol]. 2-Acyl-sn-glycero-3-phosphoglycerol (n-C14:1) transporter via facilitated diffusion (periplasm), encoded by lplT [b2835].
- 2-Acyl-sn-glycero-3-phosphoglycerol (n-C16:0) [periplasm] -> 2-Acyl-sn-glycero-3-phosphoglycerol (n-C16:0) [cytosol]. 2-Acyl-sn-glycero-3-phosphoglycerol (n-C16:0) transporter via facilitated diffusion (periplasm), encoded by lplT [b2835].
- 2-Acyl-sn-glycero-3-phosphoglycerol (n-C16:1) [periplasm] -> 2-Acyl-sn-glycero-3-phosphoglycerol (n-C16:1) [cytosol]. 2-Acyl-sn-glycero-3-phosphoglycerol (n-C16:1) transporter via facilitated diffusion (periplasm), encoded by lplT [b2835].
- 2-Acyl-sn-glycero-3-phosphoglycerol (n-C18:0) [periplasm] -> 2-Acyl-sn-glycero-3-phosphoglycerol (n-C18:0) [cytosol]. 2-Acyl-sn-glycero-3-phosphoglycerol (n-C18:0) transporter via facilitated diffusion (periplasm), encoded by lplT [b2835].
- 2-Acyl-sn-glycero-3-phosphoglycerol (n-C18:1) [periplasm] -> 2-Acyl-sn-glycero-3-phosphoglycerol (n-C18:1) [cytosol]. 2-Acyl-sn-glycero-3-phosphoglycerol (n-C18:1) transporter via facilitated diffusion (periplasm), encoded by lplT [b2835].
- 3-Hydroxypropanoate [cytosol] + H+ [cytosol] -> 3-Hydroxypropanoate [periplasm] + H+ [periplasm]. 3-hydroxypropionate transport via proton symport (periplasm), no gene assigned.
- 5-Dehydro-D-gluconate [periplasm] + H+ [periplasm] <-> 5-Dehydro-D-gluconate [cytosol] + H+ [cytosol]. 5-Dehydro-D-gluconate transport via proton symport, reversible (periplasm), encoded by idnT [b4265].
- 5-Methylthio-D-ribose [cytosol] + H+ [cytosol] -> H+ [periplasm] + 5-Methylthio-D-ribose [periplasm]. 5-Methylthio-D-ribose transport via proton symport (periplasm), no gene assigned.
- Acetoacetate [periplasm] + H+ [periplasm] <-> Acetoacetate [cytosol] + H+ [cytosol]. Acetoacetate transport via proton symport  (periplasm), encoded by atoE [b2223].
- Acetaldehyde [periplasm] <-> Acetaldehyde [cytosol]. Acetaldehyde reversible transport (periplasm), spontaneous (no gene).
- Phosphoenolpyruvate [cytosol] + N-Acetyl-D-glucosamine [periplasm] -> Pyruvate [cytosol] + N-Acetyl-D-glucosamine 6-phosphate [cytosol]. N-Acetyl-D-glucosamine transport via PEP:Pyr PTS  (periplasm), encoded by (crr [b2417] and ptsG [b1101] and ptsH [b2415] and ptsI [b2416]) or (nagE [b0679] and ptsH [b2415] and ptsI [b2416]).
- Pyruvate [periplasm] + H+ [periplasm] <-> Pyruvate [cytosol] + H+ [cytosol]. Pyruvate reversible transport via proton symport (periplasm), no gene assigned.
- Phosphoenolpyruvate [cytosol] + N-Acetyl-D-mannosamine [periplasm] -> Pyruvate [cytosol] + N-Acetyl-D-mannosamine 6-phosphate [cytosol]. N-acetyl-D-mannosamine transport via PTS  (periplasm), encoded by manX [b1817] and manY [b1818] and manZ [b1819] and ptsH [b2415] and ptsI [b2416].
- Phosphoenolpyruvate [cytosol] + N-Acetylmuramate [periplasm] -> N-acetylmuramate 6-phosphate [cytosol] + Pyruvate [cytosol]. N-acetylmuramate transport via PEP:Pyr PTS (periplasm), encoded by crr [b2417] and murP [b2429] and ptsH [b2415] and ptsI [b2416].
- H+ [periplasm] + N-Acetylneuraminate [periplasm] -> N-Acetylneuraminate [cytosol] + H+ [cytosol]. N-acetylneuraminate proton symport (periplasm), encoded by nanT [b3224].
- O-Acetyl-L-serine [cytosol] -> O-Acetyl-L-serine [periplasm]. O-Acetyl-L-serine export via facilitated transport, encoded by eamB [b2578] or eamA [b1533].
- Acetate [periplasm] + H+ [periplasm] <-> Acetate [cytosol] + H+ [cytosol]. Acetate reversible transport via proton symport (periplasm), no gene assigned.
- Sodium [periplasm] + Acetate [periplasm] -> Acetate [cytosol] + Sodium [cytosol]. Na+/Acetate symport (periplasm), encoded by actP [b4067].
- Adenine [periplasm] + H+ [periplasm] <-> Adenine [cytosol] + H+ [cytosol]. Adenine transport via proton symport (reversible) (periplasm), encoded by xanP [b3654] or adeP [b3714].
- H+ [periplasm] + Adenosine [periplasm] -> Adenosine [cytosol] + H+ [cytosol]. Adenosine transport in via proton symport (periplasm), encoded by nupG [b2964] or nupC [b2393].
- H+ [periplasm] + Adenosine [periplasm] <-> Adenosine [cytosol] + H+ [cytosol]. Adenosine transport in via proton symport (periplasm), encoded by xapB [b2406].
- H2O [cytosol] + ATP [cytosol] + Adenosylcobalamin [periplasm] -> Adenosylcobalamin [cytosol] + H+ [cytosol] + ADP [cytosol] + Phosphate [cytosol]. Adenosylcobalamin transport via ABC system (periplasm), encoded by btuC [b1711] and btuD [b1709] and btuF [b0158].
- 2-Oxoglutarate [periplasm] + H+ [periplasm] <-> 2-Oxoglutarate [cytosol] + H+ [cytosol]. 2-oxoglutarate reversible transport via symport (periplasm), encoded by kgtP [b2587].
- H2O [cytosol] + ATP [cytosol] + D-Alanyl-D-alanine [periplasm] -> H+ [cytosol] + ADP [cytosol] + Phosphate [cytosol] + D-Alanyl-D-alanine [cytosol]. D-alanyl-D-alanine (DalaDala) transport via ABC system (periplasm), encoded by (ddpA [b1487] and ddpB [b1486] and ddpC [b1485] and ddpD [b1484] and ddpF [b1483]) or (dppA [b3544] and dppB [b3543] and dppC [b3542] and dppD [b3541] and dppF [b3540]).
- H2O [cytosol] + ATP [cytosol] + L-Alanine [periplasm] -> L-Alanine [cytosol] + H+ [cytosol] + ADP [cytosol] + Phosphate [cytosol]. L-alanine transport via ABC system (periplasm), encoded by livF [b3454] and livG [b3455] and livH [b3457] and livJ [b3460] and livM [b3456].
- H+ [periplasm] + L-Alanine [periplasm] <-> L-Alanine [cytosol] + H+ [cytosol]. L-alanine transport in via proton symport (periplasm), no gene assigned.
- H+ [periplasm] + L-Alanine [periplasm] -> L-Alanine [cytosol] + H+ [cytosol]. L-alanine transport in via proton symport (periplasm), encoded by cycA [b4208].
- Sodium [periplasm] + L-Alanine [periplasm] -> Sodium [cytosol] + L-Alanine [cytosol]. L-alanine transport in via sodium symport (periplasm), encoded by yaaJ [b0007].
- H+ [periplasm] + Allantoin [periplasm] <-> Allantoin [cytosol] + H+ [cytosol]. Allantoin transport in via proton symport (periplasm), encoded by allW [b0511].
- H2O [cytosol] + ATP [cytosol] + D-Allose [periplasm] -> Phosphate [cytosol] + H+ [cytosol] + ADP [cytosol] + D-Allose [cytosol]. D-allose transport via ABC system (periplasm), encoded by alsA [b4087] and alsB [b4088] and alsC [b4086].
- H2O [cytosol] + ATP [cytosol] + Aerobactin [periplasm] -> Aerobactin [cytosol] + H+ [cytosol] + ADP [cytosol] + Phosphate [cytosol]. Aerobactin transport via ABC system (periplasm), encoded by fhuB [b0153] and fhuC [b0151] and fhuD [b0152].
- Phosphoenolpyruvate [cytosol] + Arbutin [periplasm] -> Pyruvate [cytosol] + Arbutin 6-phosphate [cytosol]. Arbutin transport via PEP:Pyr PTS (periplasm), encoded by (bglF [b3722] and ptsH [b2415] and ptsI [b2416]) or (ascF [b2715] and ptsH [b2415] and ptsI [b2416]).
- Phosphoenolpyruvate [cytosol] + L-Ascorbate [periplasm] -> Pyruvate [cytosol] + L-ascorbate-6-phosphate [cytosol]. L-ascorbate transport via PEP:Pyr PTS (periplasm), encoded by ptsH [b2415] and ptsI [b2416] and ulaC [b4195] and ulaB [b4194] and ulaA [b4193].
- H2O [cytosol] + ATP [cytosol] + L-Asparagine [periplasm] -> L-Asparagine [cytosol] + H+ [cytosol] + ADP [cytosol] + Phosphate [cytosol]. L-asparagine transport via ABC system (periplasm), no gene assigned.
- L-Asparagine [periplasm] + H+ [periplasm] <-> L-Asparagine [cytosol] + H+ [cytosol]. L-asparagine reversible transport via proton symport (periplasm), encoded by ansP [b1453].
- H2O [cytosol] + ATP [cytosol] + Arsenite [cytosol] -> Arsenite [periplasm] + H+ [cytosol] + ADP [cytosol] + Phosphate [cytosol]. Arsenite efflux via ATP hydrolysis (periplasm) (EC 3.6.3.16), encoded by arsB [b3502].
- H2O [cytosol] + ATP [cytosol] + L-Aspartate [periplasm] -> Phosphate [cytosol] + L-Aspartate [cytosol] + H+ [cytosol] + ADP [cytosol]. L-aspartate transport via ABC system (periplasm) (EC 3.6.3.21), encoded by gltI [b0655] and gltJ [b0654] and gltK [b0653] and gltL [b0652].
- L-Aspartate [periplasm] + H+ [periplasm] <-> L-Aspartate [cytosol] + H+ [cytosol]. L-aspartate transport in via proton symport (periplasm), no gene assigned.
- L-Aspartate [periplasm] + 2 H+ [periplasm] -> L-Aspartate [cytosol] + 2 H+ [cytosol]. Aspartate transport via proton symport (2 H) (periplasm), encoded by dctA [b3528].
- L-Aspartate [periplasm] + 3 H+ [periplasm] -> L-Aspartate [cytosol] + 3 H+ [cytosol]. L-asparate transport via proton symport (3 H) (periplasm), encoded by dcuA [b4138] or dcuB [b4123].
- L-Aspartate [periplasm] + H+ [periplasm] -> L-Aspartate [cytosol] + H+ [cytosol]. L-aspartate transport in via proton symport (periplasm), encoded by gltP [b4077].
- H+ [periplasm] + Beta-Alanine [periplasm] -> H+ [cytosol] + Beta-Alanine [cytosol]. Beta-alanine transport in via proton symport (periplasm), encoded by cycA [b4208].
- Biotin [periplasm] + H+ [periplasm] -> Biotin [cytosol] + H+ [cytosol]. Biotin transport via proton symport (periplasm), no gene assigned.
- H2O [cytosol] + ATP [cytosol] + Butanesulfonate [periplasm] -> Phosphate [cytosol] + Butanesulfonate [cytosol] + H+ [cytosol] + ADP [cytosol]. Butanesulfonate transport via ABC system (periplasm), encoded by (ssuA [b0936] and ssuB [b0933] and ssuC [b0934]) or (tauA [b0365] and tauB [b0366] and tauC [b0367]).
- H+ [periplasm] + Butyrate (n-C4:0) [periplasm] <-> Butyrate (n-C4:0) [cytosol] + H+ [cytosol]. Butyrate transport via proton symport, reversible (periplasm), encoded by atoE [b2223].
- Cobinamide [periplasm] + H2O [cytosol] + ATP [cytosol] -> Cobinamide [cytosol] + H+ [cytosol] + ADP [cytosol] + Phosphate [cytosol]. Cobinamide transport via ABC system (uptake, periplasm) (EC 3.6.3.33), encoded by btuC [b1711] and btuD [b1709] and btuF [b0158].
- Cob(I)alamin [periplasm] + H2O [cytosol] + ATP [cytosol] -> Cob(I)alamin [cytosol] + H+ [cytosol] + ADP [cytosol] + Phosphate [cytosol]. Cob(1)alamin transport via ABC system (periplasm) (EC 3.6.3.33), encoded by btuC [b1711] and btuD [b1709] and btuF [b0158].
- H2O [cytosol] + ATP [cytosol] + Cys Gly [periplasm] -> H+ [cytosol] + ADP [cytosol] + Phosphate [cytosol] + Cys Gly [cytosol]. L-Cysteinylglycine (Cys-Gly) transport via ABC system (periplasm), encoded by dppA [b3544] and dppB [b3543] and dppC [b3542] and dppD [b3541] and dppF [b3540].
- H2O [cytosol] + Choline [periplasm] + ATP [cytosol] -> Choline [cytosol] + H+ [cytosol] + ADP [cytosol] + Phosphate [cytosol]. Choline transport via ABC system (periplasm), encoded by yehW [b2128] and yehX [b2129] and yehY [b2130] and osmF [b2131].
- Choline [periplasm] + H+ [periplasm] -> Choline [cytosol] + H+ [cytosol]. Choline transport via proton symport (periplasm), encoded by betT [b0314] or yeaV [b1801].
- Phosphoenolpyruvate [cytosol] + N,N'-diacetylchitobiose [periplasm] -> Pyruvate [cytosol] + Diacetylchitobiose-6-phosphate [cytosol]. Chitobiose transport via PEP:Pyr PTS (periplasm), encoded by ptsI [b2416].
- CO2 [periplasm] <-> CO2 [cytosol]. CO2 transporter via diffusion (periplasm), spontaneous (no gene).
- H2O [cytosol] + ATP [cytosol] + Coprogen [periplasm] -> Coprogen [cytosol] + H+ [cytosol] + ADP [cytosol] + Phosphate [cytosol]. Coprogen transport via ABC system (periplasm), encoded by fhuB [b0153] and fhuC [b0151] and fhuD [b0152].
- H2O [cytosol] + ATP [cytosol] + L-Carnitine [periplasm] -> L-Carnitine [cytosol] + H+ [cytosol] + ADP [cytosol] + Phosphate [cytosol]. L-carnitine transport via ABC system (periplasm), encoded by proV [b2677] and proW [b2678] and proX [b2679].
- L-Carnitine [periplasm] + H+ [periplasm] <-> L-Carnitine [cytosol] + H+ [cytosol]. L-carnitine outward transport (H+ antiport), encoded by proP [b4111].
- L-Carnitine [periplasm] + Gamma-butyrobetaine [cytosol] -> L-Carnitine [cytosol] + Gamma-butyrobetaine [periplasm]. Carnitine/butyrobetaine antiporter (periplasm), encoded by caiT [b0040].
- Cytosine [periplasm] + H+ [periplasm] -> Cytosine [cytosol] + H+ [cytosol]. Cytosine transport in via proton symport (periplasm), encoded by codB [b0336].
- H2O [cytosol] + ATP [cytosol] + Crotonobetaine [periplasm] -> H+ [cytosol] + ADP [cytosol] + Phosphate [cytosol] + Crotonobetaine [cytosol]. Crotonobetaine transport via ABC system (periplasm), encoded by proV [b2677] and proW [b2678] and proX [b2679].
- Crotonobetaine [periplasm] + H+ [periplasm] <-> H+ [cytosol] + Crotonobetaine [cytosol]. Cronobetaine outward transport (H+ antiport), encoded by proP [b4111].
- Cyanate [periplasm] + H+ [periplasm] -> Cyanate [cytosol] + H+ [cytosol]. Cyanate transport via proton symport (periplasm), encoded by cynX [b0341].
- H2O [cytosol] + ATP [cytosol] + D-Cysteine [periplasm] -> H+ [cytosol] + ADP [cytosol] + D-Cysteine [cytosol] + Phosphate [cytosol]. D-cysteine uptake via ABC system (periplasm), no gene assigned.
- Cytidine [periplasm] + H+ [periplasm] -> Cytidine [cytosol] + H+ [cytosol]. Cytidine transport in via proton symport (periplasm), encoded by nupC [b2393] or nupG [b2964].
- Cytidine [periplasm] + H+ [periplasm] <-> Cytidine [cytosol] + H+ [cytosol]. Cytidine transport in via proton symport (periplasm), encoded by xapB [b2406].
- H+ [periplasm] + D-Lactate [periplasm] <-> D-Lactate [cytosol] + H+ [cytosol]. D-lactate transport via proton symport (periplasm), encoded by lldP [b3603] or glcA [b2975].
- Deoxyadenosine [periplasm] + H+ [periplasm] -> Deoxyadenosine [cytosol] + H+ [cytosol]. Deoxyadenosine transport in via proton symport (periplasm), encoded by nupG [b2964] or nupC [b2393].
- H+ [periplasm] + D-Alanine [periplasm] -> D-Alanine [cytosol] + H+ [cytosol]. D-alanine transport in via proton symport (periplasm), encoded by cycA [b4208].
- H2O [cytosol] + ATP [cytosol] + Meso-2,6-Diaminoheptanedioate [periplasm] -> Meso-2,6-Diaminoheptanedioate [cytosol] + ADP [cytosol] + Phosphate [cytosol] + H+ [cytosol]. M-diaminopimelic acid ABC transport (periplasm), no gene assigned.
- Deoxycytidine [periplasm] + H+ [periplasm] -> Deoxycytidine [cytosol] + H+ [cytosol]. Deoxycytidine transport in via proton symport (periplasm), encoded by nupC [b2393] or nupG [b2964].
- 2-Dehydro-3-deoxy-D-gluconate [periplasm] + H+ [periplasm] <-> 2-Dehydro-3-deoxy-D-gluconate [cytosol] + H+ [cytosol]. 2-dehydro-3-deoxy-D-gluconate transport via proton symport, reversible (periplasm), encoded by kdgT [b3909].
- Deoxyguanosine [periplasm] + H+ [periplasm] -> Deoxyguanosine [cytosol] + H+ [cytosol]. Deoxyguanosine transport in via proton symport (periplasm), encoded by nupG [b2964].
- Dihydroxyacetone [periplasm] <-> Dihydroxyacetone [cytosol]. Dihydroxyacetone transport via facilitated diffusion (periplasm), no gene assigned.
- Deoxyinosine [periplasm] + H+ [periplasm] -> Deoxyinosine [cytosol] + H+ [cytosol]. Deoxyinosine transport in via proton symport (periplasm), encoded by nupG [b2964].
- Dimethyl sulfoxide [periplasm] <-> Dimethyl sulfoxide [cytosol]. Dimethyl sulfoxide transport via diffusion (periplasm), spontaneous (no gene).
- D-Serine [periplasm] + H+ [periplasm] -> D-Serine [cytosol] + H+ [cytosol]. D-serine transport in via proton symport (periplasm), encoded by cycA [b4208].
- H+ [periplasm] + Deoxyuridine [periplasm] -> Deoxyuridine [cytosol] + H+ [cytosol]. Deoxyuridine transport in via proton symport (periplasm), encoded by nupG [b2964] or nupC [b2393].
- H+ [periplasm] + Ethanolamine [periplasm] -> Ethanolamine [cytosol] + H+ [cytosol]. Ethanolamine transport in via proton symport, no gene assigned.
- H2O [cytosol] + ATP [cytosol] + Ethanesulfonate [periplasm] -> Ethanesulfonate [cytosol] + H+ [cytosol] + ADP [cytosol] + Phosphate [cytosol]. Ethanesulfonate transport via ABC system (periplasm), encoded by ssuA [b0936] and ssuB [b0933] and ssuC [b0934].
- Ethanol [periplasm] <-> Ethanol [cytosol]. Ethanol reversible transport via diffusion (periplasm), spontaneous (no gene).
- 2 Phosphate [cytosol] + D-Fructose 6-phosphate [periplasm] -> 2 Phosphate [periplasm] + D-Fructose 6-phosphate [cytosol]. Fructose-6-phosphate transport via phosphate antiport (periplasm), encoded by uhpT [b3666].
- Formaldehyde [periplasm] <-> Formaldehyde [cytosol]. Formaldehyde transport via diffusion (periplasm), spontaneous (no gene).
- H+ [periplasm] + Enterochelin [cytosol] -> Enterochelin [periplasm] + H+ [cytosol]. Enterochelin transport (secretion), encoded by entS [b0591].
- Fructoselysine [periplasm] + H+ [periplasm] -> Fructoselysine [cytosol] + H+ [cytosol]. Fructoselysine transport via proton symport (periplasm), encoded by frlA [b3370].
- H+ [periplasm] + D-Fructuronate [periplasm] <-> H+ [cytosol] + D-Fructuronate [cytosol]. D-fructuronate transport via proton symport, reversible (periplasm), encoded by gntP [b4321].
- Phosphoenolpyruvate [cytosol] + D-Fructose [periplasm] -> Pyruvate [cytosol] + D-Fructose 6-phosphate [cytosol]. Fructose transport via PEP:Pyr PTS (f6p generating) (periplasm), encoded by manX [b1817] and manY [b1818] and manZ [b1819] and ptsH [b2415] and ptsI [b2416].
- Phosphoenolpyruvate [cytosol] + D-Fructose [periplasm] -> D-Fructose 1-phosphate [cytosol] + Pyruvate [cytosol]. D-fructose transport via PEP:Pyr PTS (periplasm), encoded by fruA [b2167] and fruB [b2169] and ptsH [b2415] and ptsI [b2416].
- L-Fucose [periplasm] + H+ [periplasm] <-> L-Fucose [cytosol] + H+ [cytosol]. L-fucose transport via proton symport (periplasm), encoded by fucP [b2801].
- Fumarate [periplasm] + 2 H+ [periplasm] -> Fumarate [cytosol] + 2 H+ [cytosol]. Fumarate transport via proton symport (2 H) (periplasm), encoded by dctA [b3528].
- Fumarate [periplasm] + 3 H+ [periplasm] -> Fumarate [cytosol] + 3 H+ [cytosol]. Fumarate transport via proton symport (3 H) (periplasm), encoded by dcuA [b4138] or dcuB [b4123] or dcuC [b0621].
- H2O [cytosol] + Sn-Glycero-3-phosphocholine [periplasm] + ATP [cytosol] -> Sn-Glycero-3-phosphocholine [cytosol] + ADP [cytosol] + Phosphate [cytosol] + H+ [cytosol]. Sn-glycerol-3-phosphocholine transport via ABC system (periplasm), encoded by ugpA [b3452] and ugpB [b3453] and ugpC [b3450] and ugpE [b3451].
- H2O [cytosol] + ATP [cytosol] + Sn-Glycero-3-phosphoethanolamine [periplasm] -> Sn-Glycero-3-phosphoethanolamine [cytosol] + H+ [cytosol] + ADP [cytosol] + Phosphate [cytosol]. Sn-glycerol-3-phosphoethanolamine transport via ABC system (periplasm), encoded by ugpA [b3452] and ugpB [b3453] and ugpC [b3450] and ugpE [b3451].
- Glycerophosphoglycerol [periplasm] + ATP [cytosol] + H2O [cytosol] -> Glycerophosphoglycerol [cytosol] + H+ [cytosol] + ADP [cytosol] + Phosphate [cytosol]. Sn-glycerol-3-phosphoglycerol transport via ABC system (periplasm), encoded by ugpA [b3452] and ugpB [b3453] and ugpC [b3450] and ugpE [b3451].
- Sn-Glycero-3-phospho-1-inositol [periplasm] + H2O [cytosol] + ATP [cytosol] -> Sn-Glycero-3-phospho-1-inositol [cytosol] + H+ [cytosol] + ADP [cytosol] + Phosphate [cytosol]. Sn-glycerol-3-phosphoethanolamine transport via ABC system (periplasm), encoded by ugpA [b3452] and ugpB [b3453] and ugpC [b3450] and ugpE [b3451].
- H2O [cytosol] + ATP [cytosol] + Glycerophosphoserine [periplasm] -> ADP [cytosol] + H+ [cytosol] + Phosphate [cytosol] + Glycerophosphoserine [cytosol]. Sn-glycerol-3-phosphoserine transport via ABC system (periplasm), encoded by ugpA [b3452] and ugpB [b3453] and ugpC [b3450] and ugpE [b3451].
- D-Glucose 6-phosphate [periplasm] + 2 Phosphate [cytosol] -> 2 Phosphate [periplasm] + D-Glucose 6-phosphate [cytosol]. Glucose-6-phosphate transport via phosphate antiport (periplasm), encoded by uhpT [b3666].
- L-Galactonate [periplasm] + H+ [periplasm] -> L-Galactonate [cytosol] + H+ [cytosol]. L-galactonate transport via proton symport (periplasm), encoded by lgoT [b4356].
- D-Galactonate [periplasm] + H+ [periplasm] -> D-Galactonate [cytosol] + H+ [cytosol]. D-galactonate transport via proton symport (periplasm), encoded by dgoT [b3691].
- H+ [periplasm] + D-Galactarate [periplasm] <-> D-Galactarate [cytosol] + H+ [cytosol]. D-galactarte transport via proton symport, reversible (periplasm), encoded by gudP [b2789] or garP [b3127].
- Phosphoenolpyruvate [cytosol] + Galactitol [periplasm] -> Pyruvate [cytosol] + Galactitol 1-phosphate [cytosol]. Galactitol transport via PEP:Pyr PTS (periplasm), encoded by gatA [b2094] and gatB [b2093] and gatC [b2092] and ptsH [b2415] and ptsI [b2416].
- H+ [periplasm] + D-Galacturonate [periplasm] <-> D-Galacturonate [cytosol] + H+ [cytosol]. D-galacturonate transport via proton symport, reversible (periplasm), encoded by exuT [b3093].
- H2O [cytosol] + ATP [cytosol] + D-Galactose [periplasm] -> D-Galactose [cytosol] + H+ [cytosol] + ADP [cytosol] + Phosphate [cytosol]. D-galactose transport via ABC system (periplasm) (EC 3.6.3.17), encoded by (mglA [b2149] and mglB [b2150] and mglC [b2148]) or (yjfF [b4231] and ytfQ [b4227] and ytfR [b4485] and ytfT [b4230]).
- D-Galactose [periplasm] + H+ [periplasm] -> D-Galactose [cytosol] + H+ [cytosol]. D-galactose transport in via proton symport (periplasm), encoded by galP [b2943].
- D-Glucosamine 6-phosphate [periplasm] + 2 Phosphate [cytosol] -> 2 Phosphate [periplasm] + D-Glucosamine 6-phosphate [cytosol]. D-Glucosamine 6-phosphate transport via phosphate antiport (periplasm), encoded by uhpT [b3666].
- Phosphoenolpyruvate [cytosol] + D-Glucosamine [periplasm] -> Pyruvate [cytosol] + D-Glucosamine 6-phosphate [cytosol]. D-glucosamine transport via PEP:Pyr PTS (periplasm), encoded by manX [b1817] and manY [b1818] and manZ [b1819] and ptsH [b2415] and ptsI [b2416].
- D-Gluconate [periplasm] + H+ [periplasm] <-> D-Gluconate [cytosol] + H+ [cytosol]. D-gluconate transport via proton symport, reversible (periplasm), encoded by gntP [b4321] or gntU [b4476] or gntT [b3415] or idnT [b4265].
- H+ [periplasm] + D-Glucarate [periplasm] <-> D-Glucarate [cytosol] + H+ [cytosol]. D-glucarate transport via proton symport, reversible (periplasm), encoded by garP [b3127] or gudP [b2789].
- H+ [periplasm] + D-Glucuronate [periplasm] <-> D-Glucuronate [cytosol] + H+ [cytosol]. D-glucuronate transport via proton symport, reversible (periplasm), encoded by kdgT [b3909] or exuT [b3093].
- H2O [cytosol] + ATP [cytosol] + D-Glucose [periplasm] -> H+ [cytosol] + ADP [cytosol] + D-Glucose [cytosol] + Phosphate [cytosol]. D-glucose transport via ABC system (periplasm) (EC 3.6.3.17), encoded by mglA [b2149] and mglB [b2150] and mglC [b2148].
- Phosphoenolpyruvate [cytosol] + D-Glucose [periplasm] -> D-Glucose 6-phosphate [cytosol] + Pyruvate [cytosol]. D-glucose transport via PEP:Pyr PTS (periplasm), encoded by (crr [b2417] and malX [b1621] and ptsH [b2415] and ptsI [b2416]) or (crr [b2417] and ptsG [b1101] and ptsH [b2415] and ptsI [b2416]) or (manX [b1817] and manY [b1818] and manZ [b1819] and ptsH [b2415] and ptsI [b2416]).
- D-Glucose [periplasm] + H+ [periplasm] -> D-Glucose [cytosol] + H+ [cytosol]. D-glucose transport in via proton symport (periplasm), encoded by galP [b2943].
- H2O [cytosol] + ATP [cytosol] + L-Glutamine [periplasm] -> H+ [cytosol] + ADP [cytosol] + Phosphate [cytosol] + L-Glutamine [cytosol]. L-glutamine transport via ABC system (periplasm) (EC 3.6.3.21), encoded by glnH [b0811] and glnP [b0810] and glnQ [b0809].
- H2O [cytosol] + ATP [cytosol] + L-Glutamate [periplasm] -> L-Glutamate [cytosol] + H+ [cytosol] + ADP [cytosol] + Phosphate [cytosol]. L-glutamate transport via ABC system (periplasm) (EC 3.6.3.21), encoded by gltI [b0655] and gltJ [b0654] and gltK [b0653] and gltL [b0652].
- L-Glutamate [periplasm] + 4-Aminobutanoate [cytosol] <-> L-Glutamate [cytosol] + 4-Aminobutanoate [periplasm]. 4-aminobutyrate/glutamate antiport (periplasm), encoded by gadC [b1492].
- 4-Aminobutanoate [periplasm] + H+ [periplasm] -> H+ [cytosol] + 4-Aminobutanoate [cytosol]. 4-aminobutyrate transport in via proton symport (periplasm), encoded by gabP [b2663].
- L-Glutamate [periplasm] + H+ [periplasm] <-> L-Glutamate [cytosol] + H+ [cytosol]. L-glutamate transport via proton symport, reversible (periplasm), encoded by gltP [b4077].
- Sodium [periplasm] + L-Glutamate [periplasm] -> L-Glutamate [cytosol] + Sodium [cytosol]. Na+/glutamate symport (periplasm), encoded by gltS [b3653].
- D-Glyceraldehyde [periplasm] <-> D-Glyceraldehyde [cytosol]. Glyceraldehyde facilitated diffusion (periplasm), encoded by glpF [b3927].
- H2O [cytosol] + ATP [cytosol] + Glycine betaine [periplasm] -> Glycine betaine [cytosol] + H+ [cytosol] + ADP [cytosol] + Phosphate [cytosol]. Glycine betaine transport via ABC system (periplasm), encoded by yehW [b2128] and yehX [b2129] and yehY [b2130] and osmF [b2131].
- H+ [periplasm] + Glycine betaine [periplasm] -> Glycine betaine [cytosol] + H+ [cytosol]. Glycine betaine transport via proton symport (periplasm), encoded by yeaV [b1801] or proP [b4111].
- H2O [cytosol] + ATP [cytosol] + Glycerol 2-phosphate [periplasm] -> Glycerol 2-phosphate [cytosol] + H+ [cytosol] + ADP [cytosol] + Phosphate [cytosol]. Sn-Glycerol 2-phosphate transport via ABC system (periplasm), encoded by ugpA [b3452] and ugpB [b3453] and ugpC [b3450] and ugpE [b3451].
- ATP [cytosol] + H2O [cytosol] + Glycerol 3-phosphate [periplasm] -> Glycerol 3-phosphate [cytosol] + H+ [cytosol] + ADP [cytosol] + Phosphate [cytosol]. Sn-Glycerol 3-phosphate transport via ABC system (periplasm) (EC 3.6.3.20), encoded by ugpA [b3452] and ugpB [b3453] and ugpC [b3450] and ugpE [b3451].
- Glycerol 3-phosphate [periplasm] + Phosphate [cytosol] -> Phosphate [periplasm] + Glycerol 3-phosphate [cytosol]. Glycerol-3-phosphate : phosphate antiporter (periplasm), encoded by glpT [b2240].
- H+ [periplasm] + (R)-Glycerate [periplasm] <-> (R)-Glycerate [cytosol] + H+ [cytosol]. D-glycerate transport via proton symport, reversible (periplasm), encoded by gudP [b2789] or garP [b3127].
- Glycolate [periplasm] + H+ [periplasm] <-> Glycolate [cytosol] + H+ [cytosol]. Glycolate transport via proton symport, reversible (periplasm), encoded by lldP [b3603] or glcA [b2975].
- Glycolate [periplasm] + Sodium [periplasm] -> Glycolate [cytosol] + Sodium [cytosol]. Glycolate transport via sodium symport (periplasm), encoded by actP [b4067].
- Glycerol [cytosol] <-> Glycerol [periplasm]. Glycerol transport via channel (periplasm), encoded by glpF [b3927] (can also be spontaneous).
- Glycine [periplasm] + H+ [periplasm] -> Glycine [cytosol] + H+ [cytosol]. Glycine transport in via proton symport (periplasm), encoded by cycA [b4208] or yeaV [b1801].
- Glycine [periplasm] + H+ [periplasm] <-> Glycine [cytosol] + H+ [cytosol]. Glycine transport in via proton symport (periplasm), no gene assigned.
- Sodium [periplasm] + Glycine [periplasm] -> Sodium [cytosol] + Glycine [cytosol]. Glycine transport in via sodium symport (periplasm), encoded by yaaJ [b0007].
- Guanosine [periplasm] + H+ [periplasm] -> H+ [cytosol] + Guanosine [cytosol]. Guanosine transport in via proton symport (periplasm), encoded by nupG [b2964].
- Guanine [periplasm] + H+ [periplasm] -> Guanine [cytosol] + H+ [cytosol]. Guanine transport in via proton symport (periplasm), encoded by xanP [b3654].
- Guanine [periplasm] <-> Guanine [cytosol]. Guanine transport via diffusion (periplasm), no gene assigned.
- H2O [periplasm] <-> H2O [cytosol]. H2O transport via diffusion (periplasm), encoded by aqpZ [b0875] (can also be spontaneous).
- Hydrogen sulfide [cytosol] -> Hydrogen sulfide [periplasm]. H2s transport (periplasm), spontaneous (no gene).
- Hydrogen [periplasm] <-> Hydrogen [cytosol]. Hydrogen transport diffusion (periplasm), spontaneous (no gene).
- H+ [periplasm] + 3-hydroxycinnamic acid [periplasm] <-> 3-hydroxycinnamic acid [cytosol] + H+ [cytosol]. 3-hydroxycinnamic acid transport via proton symport, reversible (periplasm), encoded by mhpT [b0353].
- Hexanoate (n-C6:0) [periplasm] + H+ [periplasm] <-> Hexanoate (n-C6:0) [cytosol] + H+ [cytosol]. Hexanoate transport via proton symport, reversible (periplasm), encoded by atoE [b2223].
- H2O [cytosol] + L-Histidine [periplasm] + ATP [cytosol] -> L-Histidine [cytosol] + H+ [cytosol] + ADP [cytosol] + Phosphate [cytosol]. L-histidine transport via ABC system (periplasm) (EC 3.6.3.21), encoded by hisJ [b2309] and hisM [b2307] and hisP [b2306] and hisQ [b2308].
- L-Histidine [periplasm] + H+ [periplasm] <-> L-Histidine [cytosol] + H+ [cytosol]. L-histidine reversible transport via proton symport (periplasm), encoded by aroP [b0112].
- L-Homoserine [cytosol] + H+ [periplasm] -> L-Homoserine [periplasm] + H+ [cytosol]. L-homoserineserine efflux via proton symport, encoded by rhtA [b0813] or rhtB [b3824].
- H+ [periplasm] + 3-(3-hydroxy-phenyl)propionate [periplasm] <-> 3-(3-hydroxy-phenyl)propionate [cytosol] + H+ [cytosol]. 3-(3-hydroxyphenyl)propionate transport via proton symport, reversible (periplasm), encoded by mhpT [b0353].
- Hypoxanthine [periplasm] <-> Hypoxanthine [cytosol]. Hypoxanthine transport (periplasm), no gene assigned.
- L-Idonate [periplasm] + H+ [periplasm] <-> L-Idonate [cytosol] + H+ [cytosol]. L-idonate transport via proton symport, reversible (periplasm) (EC 3.6.3), encoded by idnT [b4265].
- H2O [cytosol] + ATP [cytosol] + L-Isoleucine [periplasm] -> Phosphate [cytosol] + L-Isoleucine [cytosol] + H+ [cytosol] + ADP [cytosol]. L-isoleucine transport via ABC system (periplasm), encoded by livF [b3454] and livG [b3455] and livH [b3457] and livJ [b3460] and livM [b3456].
- L-Isoleucine [periplasm] + H+ [periplasm] <-> L-Isoleucine [cytosol] + H+ [cytosol]. L-isoleucine reversible transport via proton symport (periplasm), encoded by brnQ [b0401].